A KEGG organism pathway
Organism: Staphylococcus aureus subsp. aureus USA300_FPR3757 (CA-MRSA) (Prokaryotes > Bacteria > Bacilli > Staphylococcus)
The steps and any description are KEGG's general ones. This genome's genes are matched to them by orthology.

Reaction sequence 1:
1) Chorismate <=> Isochorismate (R01717, EC 5.4.4.2). Catalysed by menaquinone-specific isochorismate synthase: SAUSA300_0945.
2) Isochorismate => 2-Succinyl-5-enolpyruvyl-6-hydroxy-3-cyclohexene-1-carboxylate. Isochorismate + 2-Oxoglutarate <=> 2-Succinyl-5-enolpyruvyl-6-hydroxy-3-cyclohexene-1-carboxylate + CO2 (R08165, EC 2.2.1.9). Catalysed by 2-succinyl-5-enolpyruvyl-6-hydroxy-3-cyclohexene-1-carboxylate synthase: menD (SAUSA300_0946).
3) 2-Succinyl-5-enolpyruvyl-6-hydroxy-3-cyclohexene-1-carboxylate => (1R,6R)-6-Hydroxy-2-succinylcyclohexa-2,4-diene-1-carboxylate. 2-Succinyl-5-enolpyruvyl-6-hydroxy-3-cyclohexene-1-carboxylate <=> (1R,6R)-6-Hydroxy-2-succinylcyclohexa-2,4-diene-1-carboxylate + Pyruvate (R08166, EC 4.2.99.20). Catalysed by 2-succinyl-6-hydroxy-2,4-cyclohexadiene-1-carboxylate synthase: SAUSA300_0947.
4) (1R,6R)-6-Hydroxy-2-succinylcyclohexa-2,4-diene-1-carboxylate => 2-Succinylbenzoate. 2-Succinylbenzoate + H2O <=> (1R,6R)-6-Hydroxy-2-succinylcyclohexa-2,4-diene-1-carboxylate (R04031, EC 4.2.1.113). Catalysed by o-succinylbenzoate synthase: menC (SAUSA300_1735).
5) 2-Succinylbenzoate => 2-Succinylbenzoyl-CoA. ATP + 2-Succinylbenzoate + CoA <=> AMP + Diphosphate + 2-Succinylbenzoyl-CoA (R04030, EC 6.2.1.26). Catalysed by o-succinylbenzoate---CoA ligase: menE (SAUSA300_1737).
6) 2-Succinylbenzoyl-CoA <=> 1,4-Dihydroxy-2-naphthoyl-CoA. 2-Succinylbenzoyl-CoA <=> 1,4-Dihydroxy-2-naphthoyl-CoA + H2O (R07263, EC 4.1.3.36). Catalysed by naphthoate synthase: menB (SAUSA300_0948).
7) 1,4-Dihydroxy-2-naphthoyl-CoA => 1,4-Dihydroxy-2-naphthoate. 1,4-Dihydroxy-2-naphthoyl-CoA + H2O <=> 1,4-Dihydroxy-2-naphthoate + CoA (R07262, EC 3.1.2.28). Catalysed by 1,4-dihydroxy-2-naphthoyl-CoA hydrolase: SAUSA300_0847.
8) 1,4-Dihydroxy-2-naphthoate + all-trans-Polyprenyl diphosphate => Demethylmenaquinol. all-trans-Polyprenyl diphosphate + 1,4-Dihydroxy-2-naphthoate <=> Demethylmenaquinol + Diphosphate + CO2 (R10757, EC 2.5.1.74). Catalysed by 1,4-dihydroxy-2-naphthoate polyprenyltransferase: menA (SAUSA300_0944).
9) Demethylmenaquinol => Menaquinol. Demethylmenaquinol + S-Adenosyl-L-methionine <=> Menaquinol + S-Adenosyl-L-homocysteine (R09736, EC 2.1.1.163). Catalysed by demethylmenaquinone methyltransferase / 2-methoxy-6-polyprenyl-1,4-benzoquinol methylase: ubiE (SAUSA300_1360).

Further reactions:
- 2-Methoxy-6-all-trans-polyprenyl-1,4-benzoquinol => 5-Methoxy-2-methyl-3-(all-trans-polyprenyl)benzene-1,4-diol. S-Adenosyl-L-methionine + 2-Methoxy-6-all-trans-polyprenyl-1,4-benzoquinol <=> S-Adenosyl-L-homocysteine + 5-Methoxy-2-methyl-3-(all-trans-polyprenyl)benzene-1,4-diol (R09737, EC 2.1.1.201). Catalysed by demethylmenaquinone methyltransferase / 2-methoxy-6-polyprenyl-1,4-benzoquinol methylase: ubiE.
- 2-Polyprenyl-6-methoxy-1,4-benzoquinone + S-Adenosyl-L-methionine <=> 2-Polyprenyl-3-methyl-6-methoxy-1,4-benzoquinone + S-Adenosyl-L-homocysteine (R08774). Catalysed by demethylmenaquinone methyltransferase / 2-methoxy-6-polyprenyl-1,4-benzoquinol methylase: ubiE.

Compounds on the reference map, across all species:
L-Tyrosine; 4-Hydroxybenzoate; p-Coumaroyl-CoA; Chorismate; Geranyl diphosphate; Geranylgeranyl diphosphate; Ubiquinol; Ubiquinone; trans-Cinnamate; Homogentisate; 4-Coumarate; Menaquinone; Isochorismate; 3-(4-Hydroxyphenyl)pyruvate; Phylloquinone; alpha-Tocopherol; gamma-Tocopherol; 2-Succinylbenzoate; 4-Hydroxybenzoyl-CoA; 2-Succinylbenzoyl-CoA; Phylloquinol; 1,4-Dihydroxy-2-naphthoate; (R)-3-(4-Hydroxyphenyl)lactate; 4-(beta-D-Glucosyloxy)benzoate; all-trans-Nonaprenyl diphosphate; Phytyl diphosphate; 2-Polyprenylphenol; (1R,6R)-6-Hydroxy-2-succinylcyclohexa-2,4-diene-1-carboxylate; Menaquinol; all-trans-Polyprenyl diphosphate; 4-Hydroxy-3-polyprenylbenzoate; Vitamin K1 epoxide; Spirodilactone; Geranylhydroquinone; 2-Phytyl-1,4-naphthoquinone; delta-Tocopherol; beta-Tocopherol; alpha-Tocotrienol; beta-Tocotrienol; gamma-Tocotrienol; delta-Tocotrienol; 1,4-Dihydroxy-2-naphthoyl-CoA; 2-Methyl-6-phytylquinol; 2,3-Dimethyl-5-phytylquinol; 2-Succinyl-5-enolpyruvyl-6-hydroxy-3-cyclohexene-1-carboxylate; Plastoquinol-9; Futalosine; Dehypoxanthine futalosine; Cyclic dehypoxanthine futalosine; 1,4-Dihydroxy-6-naphthoate; Shikonin; 2-Polyprenyl-6-hydroxyphenol; 2-Polyprenyl-6-methoxyphenol; 3,4-Dihydroxy-5-polyprenylbenzoate; 3-Methoxy-4-hydroxy-5-polyprenylbenzoate; 2-Polyprenyl-3-methyl-6-methoxy-1,4-benzoquinone; 2-Polyprenyl-3-methyl-5-hydroxy-6-methoxy-1,4-benzoquinone; 2-Methyl-6-solanyl-1,4-benzoquinol; Geranyl-hydroxybenzoate; 3''-Hydroxy-geranylhydroquinone; Deoxyshikonin; Dihydroechinofuran; Dihydroshikonofuran; Demethylmenaquinol; 2-Methoxy-6-all-trans-polyprenyl-1,4-benzoquinol; 5-Methoxy-2-methyl-3-(all-trans-polyprenyl)benzene-1,4-diol; 2,3-Epoxymenaquinone; 6-Geranylgeranyl-2-methylbenzene-1,4-diol; 6-Geranylgeranyl-2,3-dimethylbenzene-1,4-diol; 3-[(1-Carboxyvinyl)oxy]benzoate; 6-Amino-6-deoxyfutalosine; Demethylphylloquinol; 3-Demethylubiquinol; 2-Carboxy-1,4-naphthoquinone

This pathway is Ubiquinone and other terpenoid-quinone biosynthesis - Staphylococcus aureus subsp. aureus USA300_FPR3757 (CA-MRSA).
KEGG pathway saa00130
Class: Metabolism > Metabolism of cofactors and vitamins

Ubiquinone (UQ), also called coenzyme Q, and plastoquinone (PQ) are electron carriers in oxidative phosphorylation and photosynthesis, respectively. The quinoid nucleus of ubiquinone is derived from the shikimate pathway; 4-hydroxybenzoate is directly formed from chorismate in bacteria, while it can be formed from either chorismate or tyrosine in yeast. The following biosynthesis of terpenoid moiety involves reactions of prenylation, decarboxylation, and three hydroxylations alternating with three methylations. The order of these reactions are somewhat different between bacteria and yeast. Phylloquinone (vitamin K1), menaquinone (vitamin K2), and tocopherol (vitamin E) are fat-soluble vitamins. Phylloquinone is a compound present in all photosynthetic plants serving as a cofactor for photosystem I-mediated electron transport. Menaquinone is an obligatory component of the electron-transfer pathway in bacteria.

Modules complete in this genome:
- Menaquinone biosynthesis, chorismate (+ polyprenyl-PP) => menaquinol (M00116)

Related pathways:
- Oxidative phosphorylation; Phenylalanine, tyrosine and tryptophan biosynthesis; Terpenoid backbone biosynthesis
